One subsystem of AGORA2 Salmonella enterica subsp enterica serovar Enteritidis str CDC 2010K 1441, a genome-scale metabolic model of Salmonella enterica subsp enterica serovar Enteritidis str CDC 2010K 1441, version 2.01: 13 reactions and 14 genes.

1. 4-amino-5-hydroxymethyl-2-methylpyrimidine synthetase
   5-amino-1-(5-phospho-D-ribosyl)imidazole + H2O -> 4-Amino-5-hydroxymethyl-2-methylpyrimidine + glycolaldehyde + 0.5 O2 + phosphate  (cytosol)
   Genes: SEEE1441_RS43165

2. hydroxymethylpyrimidine kinase (ATP), EC 2.7.1.49
   4-Amino-5-hydroxymethyl-2-methylpyrimidine + ATP -> 4-Amino-2-methyl-5-phosphomethylpyrimidine + ADP + H+  (cytosol)
   Genes: SEEE1441_RS28440

3. phosphomethylpyrimidine kinase, EC 2.7.4.7
   4-Amino-2-methyl-5-phosphomethylpyrimidine + ATP -> 2-Methyl-4-amino-5-hydroxymethylpyrimidine diphosphate + ADP  (cytosol)
   Genes: 882878.3.953_18.peg

4. thiamine-phosphate diphosphorylase, EC 2.5.1.3
   2-Methyl-4-amino-5-hydroxymethylpyrimidine diphosphate + 4-Methyl-5-(2-phosphoethyl)-thiazole + H+ -> Diphosphate + Thiamin monophosphate  (cytosol)
   Genes: SEEE1441_RS43170

5. thiamine-phosphate kinase, EC 2.7.4.16
   ATP + Thiamin monophosphate -> ADP + Thiamine diphosphate  (cytosol)
   Genes: SEEE1441_RS32315

6. Thiamine-phosphate diphosphorylase
   2-Methyl-4-amino-5-hydroxymethylpyrimidine diphosphate + 4-Methyl-5-[2-(phosphonooxy)ethyl]-1,3-thiazole-2-carboxylate + 2 H+ <-> CO2 + Diphosphate + Thiamin monophosphate  (cytosol)
   Genes: 882878.3.4097_5.peg

7. 4-amino-2-methyl-5-phosphomethylpyrimidine synthetase
   5-amino-1-(5-phospho-D-ribosyl)imidazole + H2O + NAD+ -> 4-Amino-2-methyl-5-phosphomethylpyrimidine + 2 Formate + 3 H+ + NADH  (cytosol)

8. 4-amino-2-methyl-5-phosphomethylpyrimidine synthetase
   5-amino-1-(5-phospho-D-ribosyl)imidazole + S-Adenosyl-L-methionine -> 4-Amino-2-methyl-5-phosphomethylpyrimidine + carbon monoxide + 5-Deoxyadenosine + Formate + 2 H+ + L-methionine  (cytosol)
   Genes: 882878.3.4096_16.peg

9. hydroxyethylthiazole kinase, EC 2.7.1.50
   4-Methyl-5-(2-hydroxyethyl)-thiazole + ATP -> 4-Methyl-5-(2-phosphoethyl)-thiazole + ADP + H+  (cytosol)
   Genes: SEEE1441_RS28445

10. tRNA uracil 4-sulfurtransferase
   Adenylyl-[ThiS protein] + S-sulfanylcysteine-[IscS protein] + NADPH <-> AMP + HS-[IscS protein] + NADP+ + Thiocarboxy-[ThiS protein]  (cytosol)
   Genes: 882878.3.1783_21.peg

11. Thiazole synthase
   1-deoxy-D-xylulose 5-phosphate + Iminoglycine + Thiocarboxy-[ThiS protein] <-> 2-[(2R,5Z)-2-Carboxy-4-methylthiazol-5(2H)-ylidene]ethyl phosphate + 2 H2O + H+ + [ThiS protein]  (cytosol)
   Genes: 882878.3.4100.peg

12. thiazole phosphate synthesis
   ATP + L-cysteine + 1-deoxy-D-xylulose 5-phosphate + L-tyrosine -> 4-Hydroxy-benzyl alcohol + 4-Methyl-5-(2-phosphoethyl)-thiazole + L-alanine + AMP + CO2 + H2O + H+ + Diphosphate  (cytosol)
   Genes: SEEE1441_RS43180 and unknown genes and SEEE1441_RS43175 and SEEE1441_RS43185

13. thiamine kinase, EC 2.7.1.89
   ATP + Thiamin -> ADP + H+ + Thiamin monophosphate  (cytosol)
   Genes: SEEE1441_RS41125

Subsystem: Thiamine metabolism